One subsystem of Model Exported from COBRA Toolbox (emilpaulitz/PCM), a genome-scale metabolic model of an organism or community that the file does not name: 6 reactions and 1 gene.

- alpha-Ketoglutarate, 2-Oxoglutarate + L-Leucine + 0.0861226 prot_G00881 → Glutamate + 4-Methyl-2-oxopentanoate in the chloroplast. L-Leucine:2-oxoglutarate aminotransferase (EC 2.6.1.42), encoded by ATSah_0_3G45070.
- Glutamate + 4-Methyl-2-oxopentanoate + 0.148869 prot_G00881 → alpha-Ketoglutarate, 2-Oxoglutarate + L-Leucine in the chloroplast. L-Leucine:2-oxoglutarate aminotransferase (reversible) (EC 2.6.1.42), encoded by ATSah_0_3G45070.
- alpha-Ketoglutarate, 2-Oxoglutarate + L-Valine + 0.0847222 prot_G00881 → Glutamate + 3-Methyl-2-oxobutanoate in the chloroplast. L-Valine:2-oxoglutarate aminotransferase (EC 2.6.1.42), encoded by ATSah_0_3G45070.
- Glutamate + 3-Methyl-2-oxobutanoate + 0.0598898 prot_G00881 → alpha-Ketoglutarate, 2-Oxoglutarate + L-Valine in the chloroplast. L-Valine:2-oxoglutarate aminotransferase (reversible) (EC 2.6.1.42), encoded by ATSah_0_3G45070.
- alpha-Ketoglutarate, 2-Oxoglutarate + H+, proton + L-Isoleucine + 0.0598898 prot_G00881 → Glutamate + (S)-3-Methyl-2-oxopentanoic acid in the chloroplast. L-Isoleucine:2-oxoglutarate aminotransferase (EC 2.6.1.42), encoded by ATSah_0_3G45070.
- Glutamate + (S)-3-Methyl-2-oxopentanoic acid + 0.0598898 prot_G00881 → alpha-Ketoglutarate, 2-Oxoglutarate + H+, proton + L-Isoleucine in the chloroplast. L-Isoleucine:2-oxoglutarate aminotransferase (reversible) (EC 2.6.1.42), encoded by ATSah_0_3G45070.

Subsystem: Valine, leucine and isoleucine degradation